One subsystem of BiGGr 562_55115, a genome-scale metabolic model of Escherichia coli (genome 562.55115): 246 reactions and 25 genes (part 1 of 2).
The model file names no subsystems; reactions are grouped by the subsystem or pathway that their identifiers have in BiGG, VMH, KEGG or MetaCyc, so a group may be only a fragment of its pathway.

1. Glycerophosphodiester phosphodiesterase (Glycerophosphocholine), EC 3.1.4.2, 3.1.4.46
   choline alfoscerate + H2O → choline + sn-glycerol 3-phosphate(2-) + hydron  (cytosol)
   Genes: GDOOONCH_03296

2. Phosphatidylglycerol synthase (n-C18:0)
   CDP-1,2-dioctadecanoylglycerol + sn-glycerol 3-phosphate(2-) → Phosphatidylglycerophosphate (dioctadecanoyl, n-C18:0) + cytidine 5'-monophosphate(2-) + hydron  (cytosol)
   Genes: GDOOONCH_01864

3. Phosphatidylglycerol phosphate phosphatase (n-C18:0)
   Phosphatidylglycerophosphate (dioctadecanoyl, n-C18:0) + H2O → Phosphatidylglycerol (dioctadecanoyl, n-C18:0) + phosphate  (cytosol)
   Genes: GDOOONCH_00376 or GDOOONCH_01252

4. Lysophospholipase L2 (acyltransferase, 2-acyl-glycerophosphoglycerol, n-C18:0)
   2-Acyl-sn-glycero-3-phosphoglycerol (n-C18:0) + Phosphatidylglycerol (dioctadecanoyl, n-C18:0) → Acyl phosphatidylglycerol (n-C18:0) + sn-glycero-3-phosphoglycerol(1-)  (cytosol)
   Genes: GDOOONCH_03706

5. Glycerophosphodiester phosphodiesterase (Glycerophosphoglycerol), EC 3.1.4.46
   sn-glycero-3-phosphoglycerol(1-) + H2O → sn-glycerol 3-phosphate(2-) + glycerol + hydron  (cytosol)
   Genes: GDOOONCH_03296

6. Glycerol-3-phosphate acyltransferase (C14:1)
   Cis-tetradec-7-enoyl-[acyl-carrier protein] (n-C14:1) + sn-glycerol 3-phosphate(2-) → 1-tetradec-7-enoyl-sn-glycerol 3-phosphate + Acyl carrier protein  (cytosol)
   Genes: GDOOONCH_01081 and GDOOONCH_03943

7. 1-tetradec-7-enoyl-sn-glycerol 3-phosphate O-acyltransferase (n-C14:1)
   1-tetradec-7-enoyl-sn-glycerol 3-phosphate + Cis-tetradec-7-enoyl-[acyl-carrier protein] (n-C14:1) → Acyl carrier protein + 1,2-ditetradec-7-enoyl-sn-glycerol 3-phosphate  (cytosol)
   Genes: GDOOONCH_02875

8. CDP-diacylglycerol synthetase (n-C14:1)
   1,2-ditetradec-7-enoyl-sn-glycerol 3-phosphate + CTP(4-) + hydron → CDP-1,2-ditetradec-7-enoylglycerol + diphosphate(3-)  (cytosol)
   Genes: GDOOONCH_00174

9. CDP-Diacylglycerol pyrophostatase (n-C14:1)
   CDP-1,2-ditetradec-7-enoylglycerol + H2O → 1,2-ditetradec-7-enoyl-sn-glycerol 3-phosphate + cytidine 5'-monophosphate(2-) + 2 hydron  (cytosol)
   Genes: GDOOONCH_03816

10. Phosphatidate phosphatase (n-C14:1)
   1,2-ditetradec-7-enoyl-sn-glycerol 3-phosphate + H2O → 1,2-di-(7Z-tetradecenoyl)-sn-glycerol + phosphate  (cytosol)
   Genes: GDOOONCH_01252

11. Diacylglycerol kinase (n-C14:1)
   1,2-di-(7Z-tetradecenoyl)-sn-glycerol + ATP(4-) → 1,2-ditetradec-7-enoyl-sn-glycerol 3-phosphate + ADP(3-) + hydron  (cytosol)
   Genes: GDOOONCH_03944

12. CDP-diacylglycerol synthetase (n-C16:0), EC 2.7.7.41
   CTP(4-) + hydron + 1,2-dihexadecanoyl-sn-glycerol-3-phosphate(2-) → CDP-dipalmitoyl-sn-glycerol(2-) + diphosphate(3-)  (cytosol)
   Genes: GDOOONCH_00174

13. CDP-Diacylglycerol pyrophostatase (n-C16:0), EC 3.6.1.26
   CDP-dipalmitoyl-sn-glycerol(2-) + H2O → cytidine 5'-monophosphate(2-) + 2 hydron + 1,2-dihexadecanoyl-sn-glycerol-3-phosphate(2-)  (cytosol)
   Genes: GDOOONCH_03816

14. CDP-diacylglycerol synthetase (n-C16:1)
   1,2-dihexadec-9-enoyl-sn-glycerol 3-phosphate + CTP(4-) + hydron → CDP-1,2-dihexadec-9-enoylglycerol + diphosphate(3-)  (cytosol)
   Genes: GDOOONCH_00174

15. CDP-Diacylglycerol pyrophostatase (n-C16:1)
   CDP-1,2-dihexadec-9-enoylglycerol + H2O → 1,2-dihexadec-9-enoyl-sn-glycerol 3-phosphate + cytidine 5'-monophosphate(2-) + 2 hydron  (cytosol)
   Genes: GDOOONCH_03816

16. Phosphatidate phosphatase (n-C16:1)
   1,2-dihexadec-9-enoyl-sn-glycerol 3-phosphate + H2O → 1,2-di-palmitoleoyl-2-sn-glycerol + phosphate  (cytosol)
   Genes: GDOOONCH_01252

17. Diacylglycerol kinase (n-C16:1)
   1,2-di-palmitoleoyl-2-sn-glycerol + ATP(4-) → 1,2-dihexadec-9-enoyl-sn-glycerol 3-phosphate + ADP(3-) + hydron  (cytosol)
   Genes: GDOOONCH_03944

18. CDP-diacylglycerol synthetase (n-C18:1)
   1,2-dioctadec-11-enoyl-sn-glycerol 3-phosphate + CTP(4-) + hydron → CDP-1,2-dioctadec-11-enoylglycerol + diphosphate(3-)  (cytosol)
   Genes: GDOOONCH_00174

19. CDP-Diacylglycerol pyrophostatase (n-C18:1)
   CDP-1,2-dioctadec-11-enoylglycerol + H2O → 1,2-dioctadec-11-enoyl-sn-glycerol 3-phosphate + cytidine 5'-monophosphate(2-) + 2 hydron  (cytosol)
   Genes: GDOOONCH_03816

20. Phosphatidate phosphatase (n-C18:1)
   1,2-dioctadec-11-enoyl-sn-glycerol 3-phosphate + H2O → 1,2-di-[(11Z)-octadecenoyl]glycerol + phosphate  (cytosol)
   Genes: GDOOONCH_01252

21. Diacylglycerol kinase (n-C18:1)
   1,2-di-[(11Z)-octadecenoyl]glycerol + ATP(4-) → 1,2-dioctadec-11-enoyl-sn-glycerol 3-phosphate + ADP(3-) + hydron  (cytosol)
   Genes: GDOOONCH_03944

22. CDP-diacylglycerol synthetase (n-C14:0)
   CTP(4-) + hydron + 1,2-dimyrsitoylphosphatidate(2-) → CDP-1,2-ditetradecanoylglycerol + diphosphate(3-)  (cytosol)
   Genes: GDOOONCH_00174

23. Phosphatidylserine syntase (n-C14:0)
   CDP-1,2-ditetradecanoylglycerol + L-serine → Phosphatidylserine (ditetradecanoyl, n-C14:0) + cytidine 5'-monophosphate(2-) + hydron  (cytosol)
   Genes: GDOOONCH_02456

24. Phosphatidylserine decarboxylase (n-C14:0)
   Phosphatidylserine (ditetradecanoyl, n-C14:0) + hydron → Phosphatidylethanolamine (ditetradecanoyl, n-C14:0) + CO2  (cytosol)
   Genes: GDOOONCH_04068

25. CDP-diacylglycerol synthetase (n-C18:0)
   1,2-dioctadecanoyl-sn-glycerol 3-phosphate + CTP(4-) + hydron → CDP-1,2-dioctadecanoylglycerol + diphosphate(3-)  (cytosol)
   Genes: GDOOONCH_00174

26. Phosphatidylserine syntase (n-C18:0)
   CDP-1,2-dioctadecanoylglycerol + L-serine → Phosphatidylserine (dioctadecanoyl, n-C18:0) + cytidine 5'-monophosphate(2-) + hydron  (cytosol)
   Genes: GDOOONCH_02456

27. Phosphatidylserine decarboxylase (n-C18:0)
   Phosphatidylserine (dioctadecanoyl, n-C18:0) + hydron → CO2 + 1,2-distearoylphosphatidylethanolamine zwitterion  (cytosol)
   Genes: GDOOONCH_04068

28. aldose reductase (acetol)
   hydroxyacetone + hydron + NADH(2-) → (R)-propane-1,2-diol + NAD(1-)  (cytosol)
   Genes: GDOOONCH_03844

29. Phosphatidylserine decarboxylase (n-C16:0)
   Phosphatidylserine (dihexadecanoyl, n-C16:0) + hydron → CO2 + 1,2-dihexadecanoyl-sn-glycero-3-phosphoethanolamine zwitterion  (cytosol)
   Genes: GDOOONCH_04068

30. Phosphatidylserine decarboxylase (n-C16:1)
   Phosphatidylserine (dihexadec-9-enoyl, n-C16:1) + hydron → Phosphatidylethanolamine (dihexadec-9enoyl, n-C16:1) + CO2  (cytosol)
   Genes: GDOOONCH_04068

31. Cyclopropane fatty acid synthase (Phosphatidylethanolamine, n-C16:0)
   Phosphatidylethanolamine (dihexadec-9enoyl, n-C16:1) + 2 (S)-S-adenosyl-L-methionine → Cyclopropane phosphatidylethanolamine (dihexadec-9,10-cyclo-anoyl, n-C16:0 cyclo) + 2 S-adenosyl-L-homocysteine zwitterion + 2 hydron  (cytosol)
   Genes: GDOOONCH_01610

32. Phosphatidylserine decarboxylase (n-C14:1)
   Phosphatidylserine (ditetradec-7-enoyl, n-C14:1) + hydron → Phosphatidylethanolamine (ditetradec-7-enoyl, n-C14:1) + CO2  (cytosol)
   Genes: GDOOONCH_04068

33. Phosphatidylserine decarboxylase (n-C12:0)
   Phosphatidylserine (didodecanoyl, n-C12:0) + hydron → Phosphatidylethanolamine (didodecanoyl, n-C12:0) + CO2  (cytosol)
   Genes: GDOOONCH_04068

34. CDP-diacylglycerol synthetase (n-C12:0)
   1,2-didodecanoyl-sn-glycerol 3-phosphate + CTP(4-) + hydron → CDP-1,2-didodecanoylglycerol + diphosphate(3-)  (cytosol)
   Genes: GDOOONCH_01361

35. Phosphatidylglycerol synthase (n-C12:0)
   CDP-1,2-didodecanoylglycerol + sn-glycerol 3-phosphate(2-) → Phosphatidylglycerophosphate (didodecanoyl, n-C12:0) + cytidine 5'-monophosphate(2-) + hydron  (cytosol)
   Genes: GDOOONCH_01864

36. Phosphatidylglycerol phosphate phosphatase (n-C14:0)
   Phosphatidylglycerophosphate (didodecanoyl, n-C12:0) + H2O → Phosphatidylglycerol (didodecanoyl, n-C12:0) + phosphate  (cytosol)
   Genes: GDOOONCH_00376 or GDOOONCH_01252

37. Lysophospholipase L2 (acyltransferase, 2-acyl-glycerophosphoglycerol, n-C12:0)
   2-Acyl-sn-glycero-3-phosphoglycerol (n-C12:0) + Phosphatidylglycerol (didodecanoyl, n-C12:0) → Acyl phosphatidylglycerol (n-C12:0) + sn-glycero-3-phosphoglycerol(1-)  (cytosol)
   Genes: GDOOONCH_03706

38. Lysophospholipase L2 (acyltransferase, 2-acyl-glycerophosphoethanolamine, n-C12:0)
   2-Acyl-sn-glycero-3-phosphoethanolamine (n-C12:0) + Phosphatidylglycerol (didodecanoyl, n-C12:0) → Acyl phosphatidylglycerol (n-C12:0) + glycerophosphatidylethanolamine  (cytosol)
   Genes: GDOOONCH_03706

39. Glycerophosphodiester phosphodiesterase (Glycerophosphoethanolamine), EC 3.1.4.2, 3.1.4.46
   glycerophosphatidylethanolamine + H2O → ethanolaminium(1+) + sn-glycerol 3-phosphate(2-) + hydron  (cytosol)
   Genes: GDOOONCH_03296

40. Glycerol-3-phosphate acyltransferase (C18:1)
   Cis-octadec-11-enoyl-[acyl-carrier protein] (n-C18:1) + sn-glycerol 3-phosphate(2-) → 1-octadec-11-enoyl-sn-glycerol 3-phosphate + Acyl carrier protein  (cytosol)
   Genes: GDOOONCH_01081 and GDOOONCH_03943

41. 1-octadec-7-enoyl-sn-glycerol 3-phosphate O-acyltransferase (n-C18:1)
   1-octadec-11-enoyl-sn-glycerol 3-phosphate + Cis-octadec-11-enoyl-[acyl-carrier protein] (n-C18:1) → Acyl carrier protein + 1,2-dioctadec-11-enoyl-sn-glycerol 3-phosphate  (cytosol)
   Genes: GDOOONCH_02875

42. Phosphatidylglycerol synthase (n-C14:1)
   CDP-1,2-ditetradec-7-enoylglycerol + sn-glycerol 3-phosphate(2-) → Phosphatidylglycerophosphate (ditetradec-7-enoyl, n-C14:1) + cytidine 5'-monophosphate(2-) + hydron  (cytosol)
   Genes: GDOOONCH_01864

43. Phosphatidylglycerol phosphate phosphatase (n-C14:1)
   Phosphatidylglycerophosphate (ditetradec-7-enoyl, n-C14:1) + H2O → Phosphatidylglycerol (ditetradec-7-enoyl, n-C14:1) + phosphate  (cytosol)
   Genes: GDOOONCH_00376 or GDOOONCH_01252

44. Lysophospholipase L2 (acyltransferase, 2-acyl-glycerophosphoglycerol, n-C14:1)
   2-Acyl-sn-glycero-3-phosphoglycerol (n-C14:1) + Phosphatidylglycerol (ditetradec-7-enoyl, n-C14:1) → Acyl phosphatidylglycerol (n-C14:1) + sn-glycero-3-phosphoglycerol(1-)  (cytosol)
   Genes: GDOOONCH_03706

45. Lysophospholipase L2 (acyltransferase, 2-acyl-glycerophosphoethanolamine, n-C14:1)
   2-Acyl-sn-glycero-3-phosphoethanolamine (n-C14:1) + Phosphatidylglycerol (ditetradec-7-enoyl, n-C14:1) → Acyl phosphatidylglycerol (n-C14:1) + glycerophosphatidylethanolamine  (cytosol)
   Genes: GDOOONCH_03706

46. Phosphatidylserine decarboxylase (n-C18:1)
   Phosphatidylserine (dioctadec-11-enoyl, n-C18:1) + hydron → Phosphatidylethanolamine (dioctadec-11-enoyl, n-C18:1) + CO2  (cytosol)
   Genes: GDOOONCH_04068

47. Cyclopropane fatty acid synthase (Phosphatidylethanolamine, n-C18:0)
   Phosphatidylethanolamine (dioctadec-11-enoyl, n-C18:1) + 2 (S)-S-adenosyl-L-methionine → Cyclopropane phosphatidylethanolamine (dioctadec-11,12-cyclo-anoyl, n-C18:0 cyclo) + 2 S-adenosyl-L-homocysteine zwitterion + 2 hydron  (cytosol)
   Genes: GDOOONCH_01610

48. Acyl-(acyl carrier protein):phosphate acyltransferase (C14:0)
   Myristoyl-ACP (n-C14:0ACP) + hydron + phosphate → Acyl carrier protein + Tetradecanoyl-phosphate (n-C14:0)  (cytosol)
   Genes: GDOOONCH_01081 and GDOOONCH_01077

49. Acyl-phosphate:glycerol-3-phosphate acyltransferase (C14:0)
   Tetradecanoyl-phosphate (n-C14:0) + sn-glycerol 3-phosphate(2-) → 1-tetradecanoyl-sn-glycerol 3-phosphate + hydron + phosphate  (cytosol)
   Genes: GDOOONCH_02913

50. 1-tetradecanoyl-sn-glycerol 3-phosphate O-acyltransferase (n-C14:0)
   1-tetradecanoyl-sn-glycerol 3-phosphate + Myristoyl-ACP (n-C14:0ACP) → Acyl carrier protein + 1,2-dimyrsitoylphosphatidate(2-)  (cytosol)
   Genes: GDOOONCH_02875

51. Phosphatidate phosphatase (n-C14:0)
   H2O + 1,2-dimyrsitoylphosphatidate(2-) → 1,2 ditetradecanoylglycerol + phosphate  (cytosol)
   Genes: GDOOONCH_01252

52. diacylglycerol kinase (n-C14:0)
   1,2 ditetradecanoylglycerol + ATP(4-) → ADP(3-) + hydron + 1,2-dimyrsitoylphosphatidate(2-)  (cytosol)
   Genes: GDOOONCH_03944

53. Acyl-(acyl carrier protein):phosphate acyltransferase (C14:1)
   Cis-tetradec-7-enoyl-[acyl-carrier protein] (n-C14:1) + hydron + phosphate → Acyl carrier protein + Tetradecanoyl-phosphate (n-C14:1)  (cytosol)
   Genes: GDOOONCH_01081 and GDOOONCH_01077

54. Acyl-phosphate:glycerol-3-phosphate acyltransferase (C14:1)
   Tetradecanoyl-phosphate (n-C14:1) + sn-glycerol 3-phosphate(2-) → 1-tetradec-7-enoyl-sn-glycerol 3-phosphate + hydron + phosphate  (cytosol)
   Genes: GDOOONCH_02913

55. Acyl-(acyl carrier protein):phosphate acyltransferase (C16:1)
   Cis-hexadec-9-enoyl-[acyl-carrier protein] (n-C16:1) + hydron + phosphate → Acyl carrier protein + Hexadecanoyl-phosphate (n-C16:1)  (cytosol)
   Genes: GDOOONCH_01081 and GDOOONCH_01077

56. Acyl-phosphate:glycerol-3-phosphate acyltransferase (C16:1)
   Hexadecanoyl-phosphate (n-C16:1) + sn-glycerol 3-phosphate(2-) → 1-hexadec-9-enoyl-sn-glycerol 3-phosphate + hydron + phosphate  (cytosol)
   Genes: GDOOONCH_02913

57. 1-hexadec-7-enoyl-sn-glycerol 3-phosphate O-acyltransferase (n-C16:1)
   1-hexadec-9-enoyl-sn-glycerol 3-phosphate + Cis-hexadec-9-enoyl-[acyl-carrier protein] (n-C16:1) → Acyl carrier protein + 1,2-dihexadec-9-enoyl-sn-glycerol 3-phosphate  (cytosol)
   Genes: GDOOONCH_02875

58. Acyl-(acyl carrier protein):phosphate acyltransferase (C18:0)
   Octadecanoyl-ACP (n-C18:0ACP) + hydron + phosphate → Acyl carrier protein + Octadecanoyl-phosphate (n-C18:0)  (cytosol)
   Genes: GDOOONCH_01081 and GDOOONCH_01077

59. Acyl-phosphate:glycerol-3-phosphate acyltransferase (C18:0)
   Octadecanoyl-phosphate (n-C18:0) + sn-glycerol 3-phosphate(2-) → 1-stearoyl-sn-glycero-3-phosphate(2-) + hydron + phosphate  (cytosol)
   Genes: GDOOONCH_02913

60. 1-octadecanoyl-sn-glycerol 3-phosphate O-acyltransferase (n-C18:0)
   1-stearoyl-sn-glycero-3-phosphate(2-) + Octadecanoyl-ACP (n-C18:0ACP) → Acyl carrier protein + 1,2-dioctadecanoyl-sn-glycerol 3-phosphate  (cytosol)
   Genes: GDOOONCH_02875

61. Phosphatidate phosphatase (n-C18:0)
   1,2-dioctadecanoyl-sn-glycerol 3-phosphate + H2O → 1,2-dioctadecanoyl-sn-glycerol + phosphate  (cytosol)
   Genes: GDOOONCH_01252

62. Diacylglycerol kinase (n-C18:0)
   1,2-dioctadecanoyl-sn-glycerol + ATP(4-) → 1,2-dioctadecanoyl-sn-glycerol 3-phosphate + ADP(3-) + hydron  (cytosol)
   Genes: GDOOONCH_03944

63. Acyl-(acyl carrier protein):phosphate acyltransferase (C12:0)
   Dodecanoyl-ACP (n-C12:0ACP) + hydron + phosphate → Acyl carrier protein + Dodecanoly-phosphate (n-C12:0)  (cytosol)
   Genes: GDOOONCH_01081 and GDOOONCH_01077

64. Acyl-phosphate:glycerol-3-phosphate acyltransferase (C12:0)
   Dodecanoly-phosphate (n-C12:0) + sn-glycerol 3-phosphate(2-) → 1-lauroyl-sn-glycerol 3-phosphate(2-) + hydron + phosphate  (cytosol)
   Genes: GDOOONCH_02913

65. 1-tetradecanoyl-sn-glycerol 3-phosphate O-acyltransferase (n-C12:0)
   1-lauroyl-sn-glycerol 3-phosphate(2-) + Dodecanoyl-ACP (n-C12:0ACP) → Acyl carrier protein + 1,2-didodecanoyl-sn-glycerol 3-phosphate  (cytosol)
   Genes: GDOOONCH_02875

66. Phosphatidate phosphatase (n-C12:0)
   1,2-didodecanoyl-sn-glycerol 3-phosphate + H2O → 1,2-dilauroyl-sn-glycerol + phosphate  (cytosol)
   Genes: GDOOONCH_01252

67. Diacylglycerol kinase (n-C12:0)
   1,2-dilauroyl-sn-glycerol + ATP(4-) → 1,2-didodecanoyl-sn-glycerol 3-phosphate + ADP(3-) + hydron  (cytosol)
   Genes: GDOOONCH_03944

68. Acyl-(acyl carrier protein):phosphate acyltransferase (C16:0)
   Palmitoyl-ACP (n-C16:0ACP) + hydron + phosphate → Acyl carrier protein + Hexadecanoyl-phosphate (n-C16:0)  (cytosol)
   Genes: GDOOONCH_01081 and GDOOONCH_01077

69. Acylphosphatase (C16:0)
   Hexadecanoyl-phosphate (n-C16:0) + H2O → 2 hydron + hexadecanoate + phosphate  (cytosol)
   Genes: GDOOONCH_00962

70. Acyl-(acyl carrier protein):phosphate acyltransferase (C18:1)
   Cis-octadec-11-enoyl-[acyl-carrier protein] (n-C18:1) + hydron + phosphate → Acyl carrier protein + Octadecanoyl-phosphate (n-C18:1)  (cytosol)
   Genes: GDOOONCH_01081 and GDOOONCH_01077

71. Acyl-phosphate:glycerol-3-phosphate acyltransferase (C18:1)
   Octadecanoyl-phosphate (n-C18:1) + sn-glycerol 3-phosphate(2-) → 1-octadec-11-enoyl-sn-glycerol 3-phosphate + hydron + phosphate  (cytosol)
   Genes: GDOOONCH_02913

72. Acylphosphatase (C18:1)
   Octadecanoyl-phosphate (n-C18:1) + H2O → 2 hydron + oleate + phosphate  (cytosol)
   Genes: GDOOONCH_00962

73. 2-acyl-glycerophospho-glycerol acyltransferase (n-C18:1)
   2-Acyl-sn-glycero-3-phosphoglycerol (n-C18:1) + ATP(4-) + oleate → Phosphatidylglycerol (dioctadec-11-enoyl, n-C18:1) + adenosine 5'-monophosphate(2-) + diphosphate(3-)  (cytosol)
   Genes: GDOOONCH_02678

74. Lysophospholipase L2 (acyltransferase, 2-acyl-glycerophosphoglycerol, n-C18:1)
   2-Acyl-sn-glycero-3-phosphoglycerol (n-C18:1) + Phosphatidylglycerol (dioctadec-11-enoyl, n-C18:1) → Acyl phosphatidylglycerol (n-C18:1) + sn-glycero-3-phosphoglycerol(1-)  (cytosol)
   Genes: GDOOONCH_03706

75. Lysophospholipase L2 (acyltransferase, 2-acyl-glycerophosphoethanolamine, n-C18:1)
   2-Acyl-sn-glycero-3-phosphoethanolamine (n-C18:1) + Phosphatidylglycerol (dioctadec-11-enoyl, n-C18:1) → Acyl phosphatidylglycerol (n-C18:1) + glycerophosphatidylethanolamine  (cytosol)
   Genes: GDOOONCH_03706

76. Cyclopropane fatty acid synthase (Phosphatidylglycerol, n-C18:0)
   Phosphatidylglycerol (dioctadec-11-enoyl, n-C18:1) + 2 (S)-S-adenosyl-L-methionine → Cyclopropane phosphatidylglycerol (dioctadec-11,12-cyclo-anoyl, n-C18:0 cyclo) + 2 S-adenosyl-L-homocysteine zwitterion + 2 hydron  (cytosol)
   Genes: GDOOONCH_01610

77. 2-acyl-glycerophospho-ethanolamine acyltransferase (n-C18:1)
   2-Acyl-sn-glycero-3-phosphoethanolamine (n-C18:1) + ATP(4-) + oleate → Phosphatidylethanolamine (dioctadec-11-enoyl, n-C18:1) + adenosine 5'-monophosphate(2-) + diphosphate(3-)  (cytosol)
   Genes: GDOOONCH_02678

78. 2-acyl-glycerophospho-ethanolamine acyltransferase (n-C16:0), EC 2.3.1.40
   2-hexadecanoyl-sn-glycero-3-phosphoethanolamine zwitterion + ATP(4-) + hexadecanoate → adenosine 5'-monophosphate(2-) + 1,2-dihexadecanoyl-sn-glycero-3-phosphoethanolamine zwitterion + diphosphate(3-)  (cytosol)
   Genes: GDOOONCH_02678

79. 2-acyl-glycerophospho-glycerol acyltransferase (n-C16:0)
   2-Acyl-sn-glycero-3-phosphoglycerol (n-C16:0) + ATP(4-) + hexadecanoate → Phosphatidylglycerol (dihexadecanoyl, n-C16:0) + adenosine 5'-monophosphate(2-) + diphosphate(3-)  (cytosol)
   Genes: GDOOONCH_02678

80. Lysophospholipase L2 (acyltransferase, 2-acyl-glycerophosphoglycerol, n-C16:0)
   2-Acyl-sn-glycero-3-phosphoglycerol (n-C16:0) + Phosphatidylglycerol (dihexadecanoyl, n-C16:0) → Acyl phosphatidylglycerol (n-C16:0) + sn-glycero-3-phosphoglycerol(1-)  (cytosol)
   Genes: GDOOONCH_03706

81. Lysophospholipase L2 (acyltransferase, 2-acyl-glycerophosphoethanolamine, n-C16:0)
   2-hexadecanoyl-sn-glycero-3-phosphoethanolamine zwitterion + Phosphatidylglycerol (dihexadecanoyl, n-C16:0) → Acyl phosphatidylglycerol (n-C16:0) + glycerophosphatidylethanolamine  (cytosol)
   Genes: GDOOONCH_03706

82. Acyl-phosphate:glycerol-3-phosphate acyltransferase (C16:0)
   Hexadecanoyl-phosphate (n-C16:0) + sn-glycerol 3-phosphate(2-) → 1-palmitoyl-sn-glycerol 3-phosphate(2-) + hydron + phosphate  (cytosol)
   Genes: GDOOONCH_02913

83. 1-hexadecanoyl-sn-glycerol 3-phosphate O-acyltransferase (n-C16:0)
   1-palmitoyl-sn-glycerol 3-phosphate(2-) + Palmitoyl-ACP (n-C16:0ACP) → Acyl carrier protein + 1,2-dihexadecanoyl-sn-glycerol-3-phosphate(2-)  (cytosol)
   Genes: GDOOONCH_02875

84. Phosphatidate phosphatase (n-C16:0), EC 3.1.3.4
   H2O + 1,2-dihexadecanoyl-sn-glycerol-3-phosphate(2-) → 1,2-dipalmitoyl-sn-glycerol + phosphate  (cytosol)
   Genes: GDOOONCH_01252

85. diacylglycerol kinase (n-C16:0), EC 2.7.1.107
   1,2-dipalmitoyl-sn-glycerol + ATP(4-) → ADP(3-) + hydron + 1,2-dihexadecanoyl-sn-glycerol-3-phosphate(2-)  (cytosol)
   Genes: GDOOONCH_03944

86. Acylphosphatase (C12:0)
   Dodecanoly-phosphate (n-C12:0) + H2O → dodecanoate + 2 hydron + phosphate  (cytosol)
   Genes: GDOOONCH_00962

87. 2-acyl-glycerophospho-ethanolamine acyltransferase (n-C12:0)
   2-Acyl-sn-glycero-3-phosphoethanolamine (n-C12:0) + ATP(4-) + dodecanoate → Phosphatidylethanolamine (didodecanoyl, n-C12:0) + adenosine 5'-monophosphate(2-) + diphosphate(3-)  (cytosol)
   Genes: GDOOONCH_02678

88. 2-acyl-glycerophospho-glycerol acyltransferase (n-C12:0)
   2-Acyl-sn-glycero-3-phosphoglycerol (n-C12:0) + ATP(4-) + dodecanoate → Phosphatidylglycerol (didodecanoyl, n-C12:0) + adenosine 5'-monophosphate(2-) + diphosphate(3-)  (cytosol)
   Genes: GDOOONCH_02678

89. Acylphosphatase (C18:0)
   Octadecanoyl-phosphate (n-C18:0) + H2O → 2 hydron + octadecanoate + phosphate  (cytosol)
   Genes: GDOOONCH_00962

90. 2-acyl-glycerophospho-glycerol acyltransferase (n-C18:0)
   2-Acyl-sn-glycero-3-phosphoglycerol (n-C18:0) + ATP(4-) + octadecanoate → Phosphatidylglycerol (dioctadecanoyl, n-C18:0) + adenosine 5'-monophosphate(2-) + diphosphate(3-)  (cytosol)
   Genes: GDOOONCH_02678

91. Lysophospholipase L2 (acyltransferase, 2-acyl-glycerophosphoethanolamine, n-C18:0)
   2-octadecanoyl-sn-glycero-3-phosphoethanolamine + Phosphatidylglycerol (dioctadecanoyl, n-C18:0) → Acyl phosphatidylglycerol (n-C18:0) + glycerophosphatidylethanolamine  (cytosol)
   Genes: GDOOONCH_03706

92. 2-acyl-glycerophospho-ethanolamine acyltransferase (n-C18:0), EC 2.3.1.40
   2-octadecanoyl-sn-glycero-3-phosphoethanolamine + ATP(4-) + octadecanoate → adenosine 5'-monophosphate(2-) + 1,2-distearoylphosphatidylethanolamine zwitterion + diphosphate(3-)  (cytosol)
   Genes: GDOOONCH_02678

93. Acylphosphatase (C16:1)
   Hexadecanoyl-phosphate (n-C16:1) + H2O → 2 hydron + palmitoleate + phosphate  (cytosol)
   Genes: GDOOONCH_00962

94. 2-acyl-glycerophospho-ethanolamine acyltransferase (n-C16:1)
   2-Acyl-sn-glycero-3-phosphoethanolamine (n-C16:1) + ATP(4-) + palmitoleate → Phosphatidylethanolamine (dihexadec-9enoyl, n-C16:1) + adenosine 5'-monophosphate(2-) + diphosphate(3-)  (cytosol)
   Genes: GDOOONCH_02678

95. 2-acyl-glycerophospho-glycerol acyltransferase (n-C16:1)
   2-Acyl-sn-glycero-3-phosphoglycerol (n-C16:1) + ATP(4-) + palmitoleate → Phosphatidylglycerol (dihexadec-9-enoyl, n-C16:1) + adenosine 5'-monophosphate(2-) + diphosphate(3-)  (cytosol)
   Genes: GDOOONCH_02678

96. Lysophospholipase L2 (acyltransferase, 2-acyl-glycerophosphoglycerol, n-C16:1)
   2-Acyl-sn-glycero-3-phosphoglycerol (n-C16:1) + Phosphatidylglycerol (dihexadec-9-enoyl, n-C16:1) → Acyl phosphatidylglycerol (n-C16:1) + sn-glycero-3-phosphoglycerol(1-)  (cytosol)
   Genes: GDOOONCH_03706

97. Cyclopropane fatty acid synthase (Phosphatidylglycerol, n-C16:0)
   Phosphatidylglycerol (dihexadec-9-enoyl, n-C16:1) + 2 (S)-S-adenosyl-L-methionine → Cyclopropane phosphatidylglycerol (dihexadec-9,10-cyclo-anoyl, n-C16:0 cyclo) + 2 S-adenosyl-L-homocysteine zwitterion + 2 hydron  (cytosol)
   Genes: GDOOONCH_01610

98. Lysophospholipase L2 (acyltransferase, 2-acyl-glycerophosphoethanolamine, n-C16:1)
   2-Acyl-sn-glycero-3-phosphoethanolamine (n-C16:1) + Phosphatidylglycerol (dihexadec-9-enoyl, n-C16:1) → Acyl phosphatidylglycerol (n-C16:1) + glycerophosphatidylethanolamine  (cytosol)
   Genes: GDOOONCH_03706

99. Acylphosphatase (C14:1)
   Tetradecanoyl-phosphate (n-C14:1) + H2O → 2 hydron + phosphate + myristoleate  (cytosol)
   Genes: GDOOONCH_00962

100. 2-acyl-glycerophospho-ethanolamine acyltransferase (n-C14:1)
   2-Acyl-sn-glycero-3-phosphoethanolamine (n-C14:1) + ATP(4-) + myristoleate → Phosphatidylethanolamine (ditetradec-7-enoyl, n-C14:1) + adenosine 5'-monophosphate(2-) + diphosphate(3-)  (cytosol)
   Genes: GDOOONCH_02678

101. 2-acyl-glycerophospho-glycerol acyltransferase (n-C14:1)
   2-Acyl-sn-glycero-3-phosphoglycerol (n-C14:1) + ATP(4-) + myristoleate → Phosphatidylglycerol (ditetradec-7-enoyl, n-C14:1) + adenosine 5'-monophosphate(2-) + diphosphate(3-)  (cytosol)
   Genes: GDOOONCH_02678

102. Acylphosphatase (C14:0)
   Tetradecanoyl-phosphate (n-C14:0) + H2O → 2 hydron + phosphate + tetradecanoate  (cytosol)
   Genes: GDOOONCH_00962

103. 2-acyl-glycerophospho-ethanolamine acyltransferase (n-C14:0)
   PE(0:0/14:0) + ATP(4-) + tetradecanoate → Phosphatidylethanolamine (ditetradecanoyl, n-C14:0) + adenosine 5'-monophosphate(2-) + diphosphate(3-)  (cytosol)
   Genes: GDOOONCH_02678

104. 2-acyl-glycerophospho-glycerol acyltransferase (n-C14:0)
   2-Acyl-sn-glycero-3-phosphoglycerol (n-C14:0) + ATP(4-) + tetradecanoate → Phosphatidylglycerol (ditetradecanoyl, n-C14:0) + adenosine 5'-monophosphate(2-) + diphosphate(3-)  (cytosol)
   Genes: GDOOONCH_02678

105. Lysophospholipase L2 (acyltransferase, 2-acyl-glycerophosphoglycerol, n-C14:0)
   2-Acyl-sn-glycero-3-phosphoglycerol (n-C14:0) + Phosphatidylglycerol (ditetradecanoyl, n-C14:0) → Acyl phosphatidylglycerol (n-C14:0) + sn-glycero-3-phosphoglycerol(1-)  (cytosol)
   Genes: GDOOONCH_03706

106. Lysophospholipase L2 (acyltransferase, 2-acyl-glycerophosphoethanolamine, n-C14:0)
   PE(0:0/14:0) + Phosphatidylglycerol (ditetradecanoyl, n-C14:0) → Acyl phosphatidylglycerol (n-C14:0) + glycerophosphatidylethanolamine  (cytosol)
   Genes: GDOOONCH_03706

107. Glycerol-3-phosphate acyltransferase (C14:0)
   Myristoyl-ACP (n-C14:0ACP) + sn-glycerol 3-phosphate(2-) → 1-tetradecanoyl-sn-glycerol 3-phosphate + Acyl carrier protein  (cytosol)
   Genes: GDOOONCH_01081 and GDOOONCH_03943

108. Glycerol-3-phosphate acyltransferase (C16:0)
   Palmitoyl-ACP (n-C16:0ACP) + sn-glycerol 3-phosphate(2-) → 1-palmitoyl-sn-glycerol 3-phosphate(2-) + Acyl carrier protein  (cytosol)
   Genes: GDOOONCH_01081 and GDOOONCH_03943

109. Glycerol-3-phosphate acyltransferase (C16:1)
   Cis-hexadec-9-enoyl-[acyl-carrier protein] (n-C16:1) + sn-glycerol 3-phosphate(2-) → 1-hexadec-9-enoyl-sn-glycerol 3-phosphate + Acyl carrier protein  (cytosol)
   Genes: GDOOONCH_01081 and GDOOONCH_03943

110. Phosphatidylglycerol synthase (n-C16:0)
   CDP-dipalmitoyl-sn-glycerol(2-) + sn-glycerol 3-phosphate(2-) → Phosphatidylglycerophosphate (dihexadecanoyl, n-C16:0) + cytidine 5'-monophosphate(2-) + hydron  (cytosol)
   Genes: GDOOONCH_01864

111. Phosphatidylglycerol phosphate phosphatase (n-C16:0)
   Phosphatidylglycerophosphate (dihexadecanoyl, n-C16:0) + H2O → Phosphatidylglycerol (dihexadecanoyl, n-C16:0) + phosphate  (cytosol)
   Genes: GDOOONCH_00376 or GDOOONCH_01252

112. Phosphatidylglycerol synthase (n-C16:1)
   CDP-1,2-dihexadec-9-enoylglycerol + sn-glycerol 3-phosphate(2-) → Phosphatidylglycerophosphate (dihexadec-9-enoyl, n-C16:1) + cytidine 5'-monophosphate(2-) + hydron  (cytosol)
   Genes: GDOOONCH_01864

113. Phosphatidylglycerol phosphate phosphatase (n-C16:1)
   Phosphatidylglycerophosphate (dihexadec-9-enoyl, n-C16:1) + H2O → Phosphatidylglycerol (dihexadec-9-enoyl, n-C16:1) + phosphate  (cytosol)
   Genes: GDOOONCH_00376 or GDOOONCH_01252

114. Phosphatidylglycerol synthase (n-C14:0)
   CDP-1,2-ditetradecanoylglycerol + sn-glycerol 3-phosphate(2-) → Phosphatidylglycerophosphate (ditetradecanoyl, n-C14:0) + cytidine 5'-monophosphate(2-) + hydron  (cytosol)
   Genes: GDOOONCH_01864

115. Phosphatidylglycerol phosphate phosphatase (n-C14:0)
   Phosphatidylglycerophosphate (ditetradecanoyl, n-C14:0) + H2O → Phosphatidylglycerol (ditetradecanoyl, n-C14:0) + phosphate  (cytosol)
   Genes: GDOOONCH_00376 or GDOOONCH_01252

116. Phosphatidylglycerol synthase (n-C18:1)
   CDP-1,2-dioctadec-11-enoylglycerol + sn-glycerol 3-phosphate(2-) → Phosphatidylglycerophosphate (dioctadec-11-enoyl, n-C18:1) + cytidine 5'-monophosphate(2-) + hydron  (cytosol)
   Genes: GDOOONCH_01864

117. Phosphatidylglycerol phosphate phosphatase (n-C18:1)
   Phosphatidylglycerophosphate (dioctadec-11-enoyl, n-C18:1) + H2O → Phosphatidylglycerol (dioctadec-11-enoyl, n-C18:1) + phosphate  (cytosol)
   Genes: GDOOONCH_01252 or GDOOONCH_00376

118. Glycerol-3-phosphate acyltransferase (C18:0)
   Octadecanoyl-ACP (n-C18:0ACP) + sn-glycerol 3-phosphate(2-) → 1-stearoyl-sn-glycero-3-phosphate(2-) + Acyl carrier protein  (cytosol)
   Genes: GDOOONCH_01081 and GDOOONCH_03943

119. Glycerol-3-phosphate acyltransferase (C12:0)
   Dodecanoyl-ACP (n-C12:0ACP) + sn-glycerol 3-phosphate(2-) → 1-lauroyl-sn-glycerol 3-phosphate(2-) + Acyl carrier protein  (cytosol)
   Genes: GDOOONCH_01081 and GDOOONCH_03943

120. CDP-Diacylglycerol pyrophostatase (n-C12:0)
   CDP-1,2-didodecanoylglycerol + H2O → 1,2-didodecanoyl-sn-glycerol 3-phosphate + cytidine 5'-monophosphate(2-) + 2 hydron  (cytosol)
   Genes: GDOOONCH_03816

Subsystem: Glycerophospholipid Metabolism